Cardiolipin Biosynthesis CL(a-13:0/i-12:0/i-21:0/i-22:0)[rac] (SMP0430918)

Organism: Mus musculus
Category: Metabolite Pathway / Metabolic

Summary:
Cardiolipin (CL) is an important component of the inner mitochondrial membrane where it constitutes about 20% of the total lipid composition. It is essential for the optimal function of numerous enzymes that are involved in mitochondrial energy metabolism (Wikipedia). Cardiolipin biosynthesis occurs mainly in the mitochondria, but there also exists an alternative synthesis route for CDP-diacylglycerol that takes place in the endoplasmic reticulum. This second route may supplement this pathway. All membrane-localized enzymes are coloured dark green in the image. First, dihydroxyacetone phosphate (or glycerone phosphate) from glycolysis is used by the cytosolic enzyme glycerol-3-phosphate dehydrogenase [NAD(+)] to synthesize sn-glycerol 3-phosphate. Second, the mitochondrial outer membrane enzyme glycerol-3-phosphate acyltransferase esterifies an acyl-group to the sn-1 position of sn-glycerol 3-phosphate to form 1-acyl-sn-glycerol 3-phosphate (lysophosphatidic acid or LPA). Third, the enzyme 1-acyl-sn-glycerol-3-phosphate acyltransferase converts LPA into phosphatidic acid (PA or 1,2-diacyl-sn-glycerol 3-phosphate) by esterifying an acyl-group to the sn-2 position of the glycerol backbone. PA is then transferred to the inner mitochondrial membrane to continue cardiolipin synthesis. Fourth, magnesium-dependent phosphatidate cytidylyltransferase catalyzes the conversion of PA into CDP-diacylglycerol. Fifth, CDP-diacylglycerol--glycerol-3-phosphate 3-phosphatidyltransferase synthesizes phosphatidylglycerophosphate (PGP). Sixth, phosphatidylglycerophosphatase and protein-tyrosine phosphatase dephosphorylates PGP to form phosphatidylglycerol (PG). Last, cardiolipin synthase catalyzes the synthesis of cardiolipin by transferring a phosphatidyl group from a second CDP-diacylglycerol to PG. It requires a divalent metal cation cofactor.

Reactions among these elements:
1. Dihydroxyacetone phosphate + NADH => Glycerol 3-phosphate + NAD; catalysed by Glycerol-3-phosphate dehydrogenase [NAD(+)], cytoplasmic (Gpd1)
2. Anteisotridecanoyl-CoA + Glycerol 3-phosphate => Coenzyme A + LysoPA(a-13:0/0:0); catalysed by Glycerol-3-phosphate acyltransferase
3. LysoPA(a-13:0/0:0) + Isododecanoyl-CoA => PA(a-13:0/i-12:0) + Coenzyme A; catalysed by 1-Acyl-sn-glycerol-3-phosphate acyltransferase epsilon
4. Cytidine triphosphate + PA(a-13:0/i-12:0) => Pyrophosphate + CDP-DG(a-13:0/i-12:0); catalysed by Phosphatidate cytidylyltransferase 2
5. CDP-DG(a-13:0/i-12:0) + Glycerol 3-phosphate => PGP(a-13:0/i-12:0) + Cytidine monophosphate; catalysed by CDP-diacylglycerol--glycerol-3-phosphate 3-phosphatidyltransferase, mitochondrial

Proteins:
Glycerol-3-phosphate dehydrogenase [NAD(+)], cytoplasmic (Gpd1, P13707); Glycerol-3-phosphate dehydrogenase [NAD(+)], cytoplasmic (Gpd1, Q5DTS5); 1-Acyl-sn-glycerol-3-phosphate acyltransferase epsilon (Agpat5, Q9D1E8); 1-acyl-sn-glycerol-3-phosphate acyltransferase epsilon (Agpat5, Q8CGN6); Phosphatidate cytidylyltransferase 2 (Cds2, Q99L43); Phosphatidate cytidylyltransferase 2 (Cds2, Q6NSU1); CDP-diacylglycerol--glycerol-3-phosphate 3-phosphatidyltransferase, mitochondrial (Pgs1, Q8BHF7); CDP-diacylglycerol--glycerol-3-phosphate 3-phosphatidyltransferase, mitochondrial (Pgs1, Q8R4R7); Phosphatidylglycerophosphatase and protein-tyrosine phosphatase 1 (Ptpmt1, Q66GT5); Phosphatidylglycerophosphatase and protein-tyrosine phosphatase 1 (Ptpmt1, Q9D622); Glycerol-3-phosphate acyltransferase; Cardiolipin synthase

Genes in the diagram:
Gpam, Crls1

Metabolites:
Anteisotridecanoyl-CoA; CDP-DG(a-13:0/i-12:0); CDP-DG(i-21:0/i-22:0); Coenzyme A; Cytidine monophosphate; Cytidine triphosphate; Dihydroxyacetone phosphate; Glycerol 3-phosphate; Hydrogen Ion; Isododecanoyl-CoA; LysoPA(a-13:0/0:0); NAD; NADH; PA(a-13:0/i-12:0); PG(16:0/16:0); PGP(a-13:0/i-12:0); Phosphate; Pyrophosphate; Water

References:
PMID 3027100, PMID 3755721, PMID 3015943, PMID 1721057, PMID 16682971, PMID 16141072